Cardiolipin Biosynthesis CL(18:2(9Z,12Z)/22:5(7Z,10Z,13Z,16Z,19Z)/22:5(4Z,7Z,10Z,13Z,16Z)/22:5(7Z,10Z,13Z,16Z,19Z)) (SMP0079721, PW080737)

Organism: Bos taurus
Category: Metabolic

Description:
Cardiolipin (CL) is an important component of the inner mitochondrial membrane where it constitutes about 20% of the total lipid composition. It is essential for the optimal function of numerous enzymes that are involved in mitochondrial energy metabolism. (Wikipedia) Cardiolipin biosynthesis occurs mainly in the mitochondria, but there also exists an alternative synthesis route for CDP-diacylglycerol that takes place in the endoplasmic reticulum. This second route may supplement this pathway. All membrane-localized enzymes are coloured dark green in the image. First, dihydroxyacetone phosphate (or glycerone phosphate) from glycolysis is used by the cytosolic enzyme glycerol-3-phosphate dehydrogenase [NAD(+)] to synthesize sn-glycerol 3-phosphate. Second, the mitochondrial outer membrane enzyme glycerol-3-phosphate acyltransferase esterifies an acyl-group to the sn-1 position of sn-glycerol 3-phosphate to form 1-acyl-sn-glycerol 3-phosphate (lysophosphatidic acid or LPA). Third, the enzyme 1-acyl-sn-glycerol-3-phosphate acyltransferase converts LPA into phosphatidic acid (PA or 1,2-diacyl-sn-glycerol 3-phosphate) by esterifying an acyl-group to the sn-2 position of the glycerol backbone. PA is then transferred to the inner mitochondrial membrane to continue cardiolipin synthesis. Fourth, magnesium-dependent phosphatidate cytidylyltransferase catalyzes the conversion of PA into CDP-diacylglycerol. Fifth, CDP-diacylglycerol--glycerol-3-phosphate 3-phosphatidyltransferase synthesizes phosphatidylglycerophosphate (PGP). Sixth, phosphatidylglycerophosphatase and protein-tyrosine phosphatase dephosphorylates PGP to form phosphatidylglycerol (PG). Last, cardiolipin synthase catalyzes the synthesis of cardiolipin by transferring a phosphatidyl group from a second CDP-diacylglycerol to PG. It requires a divalent metal cation cofactor.

Proteins:
Glycerol-3-phosphate dehydrogenase [NAD(+)], cytoplasmic (GPD1, Q5EA88); Phosphatidate cytidylyltransferase 2 (CDS2, A0JNC1); Dihydroxyacetone phosphate acyltransferase (GNPAT, A4IF87); CDP-diacylglycerol--glycerol-3-phosphate 3-phosphatidyltransferase, mitochondrial (PGS1, Q2KJ28); CRLS1 protein (CRLS1, A5PJS7); Protein tyrosine phosphatase, mitochondrial 1 (PTPMT1, Q2NKZ7); 1-acyl-sn-glycerol-3-phosphate acyltransferase delta (AGPAT4, Q5E9R2)

Metabolites:
CDP-DG(18:2(9Z,12Z)/22:5(7Z,10Z,13Z,16Z,19Z)); CDP-DG(22:5(4Z,7Z,10Z,13Z,16Z)/22:5(7Z,10Z,13Z,16Z,19Z)); CL(18:2(9Z,12Z)/22:5(7Z,10Z,13Z,16Z,19Z)/22:5(4Z,7Z,10Z,13Z,16Z)/22:5(7Z,10Z,13Z,16Z,19Z)); Clupanodonoyl-CoA; Coenzyme A; Cytidine monophosphate; Cytidine triphosphate; Dihydroxyacetone phosphate; Glycerol 3-phosphate; Hydrogen Ion; LPA(18:2(9Z,12Z)/0:0); Linoleoyl-CoA; NAD; NADH; PA(18:2(9Z,12Z)/22:5(7Z,10Z,13Z,16Z,19Z)); PG(18:2(9Z,12Z)/22:5(7Z,10Z,13Z,16Z,19Z)); PGP(18:2(9Z,12Z)/22:5(7Z,10Z,13Z,16Z,19Z)); Phosphate; Pyrophosphate; Water

Steps:
1. NADH + Dihydroxyacetone phosphate + Hydrogen Ion => NAD + Glycerol 3-phosphate; catalyst: Glycerol-3-phosphate dehydrogenase [NAD(+)], cytoplasmic (GPD1)
2. Linoleoyl-CoA + Glycerol 3-phosphate => Coenzyme A + LPA(18:2(9Z,12Z)/0:0); catalyst: Dihydroxyacetone phosphate acyltransferase (GNPAT)
3. Clupanodonoyl-CoA + LPA(18:2(9Z,12Z)/0:0) => Coenzyme A + PA(18:2(9Z,12Z)/22:5(7Z,10Z,13Z,16Z,19Z)); catalyst: 1-acyl-sn-glycerol-3-phosphate acyltransferase delta (AGPAT4)
4. Transport: PA(18:2(9Z,12Z)/22:5(7Z,10Z,13Z,16Z,19Z)) [Mitochondrial Outer Membrane] => PA(18:2(9Z,12Z)/22:5(7Z,10Z,13Z,16Z,19Z)) [Mitochondrial Inner Membrane]
5. PA(18:2(9Z,12Z)/22:5(7Z,10Z,13Z,16Z,19Z)) + Cytidine triphosphate => CDP-DG(18:2(9Z,12Z)/22:5(7Z,10Z,13Z,16Z,19Z)) + Pyrophosphate; catalyst: Phosphatidate cytidylyltransferase 2 (CDS2); EC 2.7.7.41
6. CDP-DG(18:2(9Z,12Z)/22:5(7Z,10Z,13Z,16Z,19Z)) + Glycerol 3-phosphate => Cytidine monophosphate + PGP(18:2(9Z,12Z)/22:5(7Z,10Z,13Z,16Z,19Z)); catalyst: CDP-diacylglycerol--glycerol-3-phosphate 3-phosphatidyltransferase, mitochondrial (PGS1); EC 2.7.8.5
7. Water + PGP(18:2(9Z,12Z)/22:5(7Z,10Z,13Z,16Z,19Z)) => PG(18:2(9Z,12Z)/22:5(7Z,10Z,13Z,16Z,19Z)) + Phosphate; catalyst: Protein tyrosine phosphatase, mitochondrial 1 (PTPMT1)
8. PG(18:2(9Z,12Z)/22:5(7Z,10Z,13Z,16Z,19Z)) + CDP-DG(22:5(4Z,7Z,10Z,13Z,16Z)/22:5(7Z,10Z,13Z,16Z,19Z)) => Cytidine monophosphate + CL(18:2(9Z,12Z)/22:5(7Z,10Z,13Z,16Z,19Z)/22:5(4Z,7Z,10Z,13Z,16Z)/22:5(7Z,10Z,13Z,16Z,19Z)); catalyst: CRLS1 protein (CRLS1)

Linked pathways:
Glycolysis via Dihydroxyacetone phosphate